KBase model GCF_000008865.1: Reactions with no subsystem (part 1 of 2)
Organism: Escherichia coli O157:H7 str. Sakai
220 reactions and 186 genes.

- ATP + CoA + fa6 -> PPi + AMP + fa6coa in the cytosol. FACOAL160(ISO) (EC 6.2.1.3), encoded by fadD.
- fa6coa + 1-isohexadecanoyl-sn-glycerol 3-phosphate -> CoA + H+ + 1,2-diisohexadecanoyl-sn-glycerol 3-phosphate in the cytosol. isohexadecanoyl-1-acylglycerol-3-phosphate O-acyltransferase (EC 2.3.1.51), encoded by plsC.
- CTP + 1,2-diisohexadecanoyl-sn-glycerol 3-phosphate <-> PPi + H+ + CDP-1,2-diisohexadecanoylglycerol in the cytosol. isohexadecanoyl-phosphatidate cytidylyltransferase (EC 2.7.7.41), encoded by cdsA and ynbB.
- L-Serine + CDP-1,2-diisohexadecanoylglycerol -> CMP + 2 H+ + Diisohexadecanoylphosphatidylserine in the cytosol. isohexadecanoyl-CDPdiacylglycerol-serine O-phosphatidyltransferase (EC 2.7.8.8), encoded by pssA.
- 2 H+ + Diisohexadecanoylphosphatidylserine <-> CO2 + Diisohexadecanoylphosphatidylethanolamine in the cytosol. isohexadecanoyl-phosphatidylserine decarboxylase (EC 4.1.1.65), encoded by psd.
- Glycerol-3-phosphate + CDP-1,2-diisohexadecanoylglycerol <-> CMP + Diisohexadecanoylphosphatidylglycerophosphate in the cytosol. isohexadecanoyl-CDPdiacylglycerol:sn-glycerol-3-phosphate 3-phosphatidyltransferase (EC 2.7.8.5), encoded by pgsA and ynbA.
- H2O + Diisohexadecanoylphosphatidylglycerophosphate -> Phosphate + H+ + Diisohexadecanoylphosphatidylglycerol in the cytosol. isohexadecanoyl-Phosphatidylglycerophosphate phosphohydrolase (EC 3.1.3.27), encoded by pgpA or pgpB.
- 2 Diisohexadecanoylphosphatidylglycerol <-> Glycerol + Isohexadecanoylcardiolipin (B. subtilis) in the cytosol. isohexadecanoyl-cardiolipin synthase, encoded by clsB and clsA.
- 2 Phosphatidylglycerol dioctadecanoyl <-> Glycerol + Stearoylcardiolipin (B. subtilis) in the cytosol. stearoyl-cardiolipin synthase, encoded by clsB and clsA.
- 2 Diisoheptadecanoylphosphatidylglycerol <-> Glycerol + Isoheptadecanoylcardiolipin (B. subtilis) in the cytosol. isoheptadecanoyl-cardiolipin synthase, encoded by clsB and clsA.
- 2 Dianteisoheptadecanoylphosphatidylglycerol <-> Glycerol + Anteisoheptadecanoylcardiolipin (B. subtilis) in the cytosol. anteisoheptadecanoyl-cardiolipin synthase, encoded by clsB and clsA.
- 2 Phosphatidylglycerol ditetradecanoyl <-> Glycerol + Myristoylcardiolipin (B. subtilis) in the cytosol. myristoyl-cardiolipin synthase, encoded by clsB and clsA.
- 2 Diisopentadecanoylphosphatidylglycerol <-> Glycerol + Isopentadecanoylcardiolipin (B. subtilis) in the cytosol. isopentadecanoyl-cardiolipin synthase, encoded by clsB and clsA.
- 2 Phosphatidylglycerol dihexadecanoyl <-> Glycerol + Palmitoylcardiolipin (B. subtilis) in the cytosol. palmitoyl-cardiolipin synthase, encoded by clsB and clsA.
- 2 Diisotetradecanoylphosphatidylglycerol <-> Glycerol + Isotetradecanoylcardiolipin (B. subtilis) in the cytosol. isotetradecanoyl-cardiolipin synthase, encoded by clsB and clsA.
- 2 Dianteisopentadecanoylphosphatidylglycerol <-> Glycerol + Anteisopentadecanoylcardiolipin (B. subtilis) in the cytosol. anteisopentadecanoyl-cardiolipin synthase, encoded by clsB and clsA.
- 35.5403 H2O + 40.1102 ATP + 0.00309647 NAD + 0.00309647 NADP + 0.00309647 CoA + 0.00309647 FAD + 0.00309647 Pyridoxal phosphate + 0.00309647 S-Adenosyl-L-methionine + 0.219088 L-Glutamate + 0.00309647 Heme + 0.00309647 Mn2+ + 0.50987 Glycine + 0.00309647 Zn2+ + 0.427934 L-Alanine + 0.135407 GTP + 0.285438 L-Lysine + 0.200831 L-Aspartate + 0.00309647 GSH + 0.00309647 Sulfate + 0.246697 L-Arginine + 0.0841036 CTP + 0.219088 L-Glutamine + 0.179456 L-Serine + 0.00309647 TPP + 0.00309647 Cu2+ + 0.127801 L-Methionine + 0.0908319 UTP + 0.00309647 Ca2+ + 0.0472019 L-Tryptophan + 0.154519 L-Phenylalanine + 0.120677 L-Tyrosine + 0.0761465 L-Cysteine + 0.00309647 Tetrahydrofolate + 0.00309647 Cl- + 0.375389 L-Leucine + 0.0158604 dATP + 0.00309647 Putrescine + 0.0792636 L-Histidine + 0.184355 L-Proline + 0.200831 L-Asparagine + 0.00309647 Co2+ + 0.352233 L-Valine + 0.211073 L-Threonine + 0.00309647 Calomide + 0.00309647 10-Formyltetrahydrofolate + 0.00309647 K+ + 0.00309647 Riboflavin + 0.0161808 dGTP + 0.00309647 Mg + 0.00309647 Spermidine + 0.241799 L-Isoleucine + 0.00309647 5-Methyltetrahydrofolate + 0.0161808 dCTP + 0.0158604 TTP + 0.00309647 Siroheme + 0.0250106 Bactoprenyl diphosphate + 0.00309647 Fe2+ + 0.00309647 fe3 + 0.00309647 ACP + 0.00309647 2-Demethylmenaquinone 8 + 0.0250106 core oligosaccharide lipid A + 0.00309647 Menaquinone 8 + 0.010648 phosphatidylethanolamine dioctadecanoyl + 0.010648 Phosphatidylglycerol dioctadecanoyl + 0.00309647 Ubiquinone-8 + 0.0250106 Peptidoglycan polymer (n subunits) + 0.010648 Diisoheptadecanoylphosphatidylethanolamine + 0.010648 Dianteisoheptadecanoylphosphatidylethanolamine + 0.010648 Diisoheptadecanoylphosphatidylglycerol + 0.010648 Dianteisoheptadecanoylphosphatidylglycerol + 0.010648 Stearoylcardiolipin (B. subtilis) + 0.010648 Isoheptadecanoylcardiolipin (B. subtilis) + 0.010648 Anteisoheptadecanoylcardiolipin (B. subtilis) + Protein biosynthesis + DNA replication + RNA transcription -> 40 ADP + 39.9969 Phosphate + 0.4846 PPi + 40 H+ + 0.00309647 Dimethylbenzimidazole + 0.00309647 Cobinamide + Biomass + 0.00309647 apo-ACP + 0.0250106 Peptidoglycan polymer (n-1 subunits) in the cytosol. GramNegativeBiomass auto biomass, no gene assigned.
- Undecaprenyl-diphospho-N-acetylmuramoyl--N-acetylglucosamine-L-ala-D-glu-meso-2-6-diaminopimeloyl-D-ala-D-ala + Peptidoglycan polymer (n-1 subunits) <-> Bactoprenyl diphosphate + Peptidoglycan polymer (n subunits) in the cytosol. Peptidoglycan subunit synthesis, encoded by mrcA and mrcB.
- ATP + 1,2-Diisohexadecanoyl-sn-glycerol <-> ADP + 1,2-diisohexadecanoyl-sn-glycerol 3-phosphate in the cytosol. isohexadecanoyl-Diacylglycerol kinase (EC 2.7.1.107), encoded by dgkA and ECs_1316.
- Glycerol-3-phosphate + fa6coa -> CoA + 1-isohexadecanoyl-sn-glycerol 3-phosphate in the cytosol. isohexadecanoyl-glycerol-3-phosphate O-acyltransferase (EC 2.3.1.15), encoded by plsB or (plsX and plsY).
- CoA + 2 H+ + 14-methyl-pentadecanoyl-ACP <-> fa6coa + ACP in the cytosol. 14-methyl-pentadecanoyl-ACP:[acyl-carrier-protein] transferase (EC 2.3.1.0), encoded by ECs_1297 and ECs_1290 and fabD.
- CoA + Myristoyl-ACP <-> Myristoyl-CoA + ACP in the cytosol. [Acyl-carrier-protein] acetyltransferase, encoded by ECs_1297 and ECs_1290 and fabD.
- Glycerol-3-phosphate + Myristoyl-CoA -> CoA + 1-tetradecanoyl-sn-glycerol 3-phosphate in the cytosol. myristoyl-glycerol-3-phosphate O-acyltransferase (EC 2.3.1.15), encoded by plsB or (plsX and plsY).
- H+ + Myristoyl-CoA + 1-tetradecanoyl-sn-glycerol 3-phosphate -> CoA + 1,2-ditetradecanoyl-sn-glycerol 3-phosphate in the cytosol. myristoyl-1-acylglycerol-3-phosphate O-acyltransferase (EC 2.3.1.51), encoded by plsC.
- CoA + H+ + Octodecanoyl-ACP <-> strcoa + ACP in the cytosol. stearyl-ACP:[acyl-carrier-protein] transferase (EC 2.3.1.3), encoded by ECs_1297 and ECs_1290 and fabD.
- H+ + strcoa + 1-octadecanoyl-sn-glycerol 3-phosphate -> CoA + 1,2-dioctadecanoyl-sn-glycerol 3-phosphate in the cytosol. stearoyl-1-acylglycerol-3-phosphate O-acyltransferase (EC 2.3.1.51), encoded by plsC.
- CoA + 2 H+ + 13-methyl-tetra-decanoyl-ACP <-> fa3coa + ACP in the cytosol. 13-methyl-tetra-decanoyl-ACP:[acyl-carrier-protein] transferase (EC 2.3.1.0), encoded by ECs_1297 and ECs_1290 and fabD.
- Glycerol-3-phosphate + fa3coa -> CoA + 1-isopentadecanoyl-sn-glycerol 3-phosphate in the cytosol. isopentadecanoyl-glycerol-3-phosphate O-acyltransferase (EC 2.3.1.15), encoded by plsB or (plsX and plsY).
- fa3coa + 1-isopentadecanoyl-sn-glycerol 3-phosphate -> CoA + H+ + 1,2-diisopentadecanoyl-sn-glycerol 3-phosphate in the cytosol. isopentadecanoyl-1-acylglycerol-3-phosphate O-acyltransferase (EC 2.3.1.51), encoded by plsC.
- ATP + 1,2-Diisopentadecanoyl-sn-glycerol <-> ADP + 1,2-diisopentadecanoyl-sn-glycerol 3-phosphate in the cytosol. isopentadecanoyl-Diacylglycerol kinase (EC 2.7.1.107), encoded by dgkA and ECs_1316.
- CTP + 1,2-diisopentadecanoyl-sn-glycerol 3-phosphate <-> PPi + H+ + CDP-1,2-diisopentadecanoylglycerol in the cytosol. isopentadecanoyl-phosphatidate cytidylyltransferase (EC 2.7.7.41), encoded by cdsA and ynbB.
- Glycerol-3-phosphate + CDP-1,2-diisopentadecanoylglycerol <-> CMP + Diisopentadecanoylphosphatidylglycerophosphate in the cytosol. isopentadecanoyl-CDPdiacylglycerol:sn-glycerol-3-phosphate 3-phosphatidyltransferase (EC 2.7.8.5), encoded by pgsA and ynbA.
- H2O + Diisopentadecanoylphosphatidylglycerophosphate -> Phosphate + H+ + Diisopentadecanoylphosphatidylglycerol in the cytosol. isopentadecanoyl-Phosphatidylglycerophosphate phosphohydrolase (EC 3.1.3.27), encoded by pgpA or pgpB.
- L-Serine + CDP-1,2-diisopentadecanoylglycerol -> CMP + 2 H+ + Diisopentadecanoylphosphatidylserine in the cytosol. isopentadecanoyl-CDPdiacylglycerol-serine O-phosphatidyltransferase (EC 2.7.8.8), encoded by pssA.
- 2 H+ + Diisopentadecanoylphosphatidylserine <-> CO2 + Diisopentadecanoylphosphatidylethanolamine in the cytosol. isopentadecanoyl-phosphatidylserine decarboxylase (EC 4.1.1.65), encoded by psd.
- 2-Methylbutyryl-CoA + ACP <-> CoA + H+ + 2-methylbutyryl-ACP in the cytosol. 2-methylbutanoyl-CoA:[acyl-carrier-protein] transferase (EC 2.3.1.0), encoded by ECs_1297 and ECs_1290 and fabD.
- Malonyl-acyl-carrierprotein- + 2-methylbutyryl-ACP -> CO2 + ACP + 4-methyl-3-oxo-hexanoyl-ACP in the cytosol. 4-methyl-3-oxo-hexanoyl-ACP:malonyl-[acyl-carrier-protein] C-acyltransferase (decarboxylating) (EC 2.3.1.0), encoded by fabH and fabF_2 and ECs_1289.
- Isobutyryl-CoA + ACP <-> CoA + H+ + isobutyryl-ACP in the cytosol. 2-methylpropionyl-CoA:[acyl-carrier-protein] transferase (EC 2.3.1.0), encoded by ECs_1297 and ECs_1290 and fabD.
- Malonyl-acyl-carrierprotein- + isobutyryl-ACP -> CO2 + ACP + 4-methyl-3-oxo-pentanoyl-ACP in the cytosol. 2-methylpropionyl-ACP:malonyl-[acyl-carrier-protein] C-acyltransferase (decarboxylating) (EC 2.3.1.0), encoded by fabH and fabF_2 and ECs_1289.
- CoA + 2 H+ + 14-methyl-hexa-decanoyl-ACP <-> fa12coa + ACP in the cytosol. 14-methyl-hexa-decanoyl-ACP:[acyl-carrier-protein] transferase (EC 2.3.1.0), encoded by ECs_1297 and ECs_1290 and fabD.
- fa12coa + 1-anteisoheptadecanoyl-sn-glycerol 3-phosphate -> CoA + H+ + 1,2-dianteisoheptadecanoyl-sn-glycerol 3-phosphate in the cytosol. anteisoheptadecanoyl-1-acylglycerol-3-phosphate O-acyltransferase (EC 2.3.1.51), encoded by plsC.
- ATP + 1,2-Dianteisoheptadecanoyl-sn-glycerol <-> ADP + 1,2-dianteisoheptadecanoyl-sn-glycerol 3-phosphate in the cytosol. anteisoheptadecanoyl-Diacylglycerol kinase (EC 2.7.1.107), encoded by dgkA and ECs_1316.
- CTP + 1,2-dianteisoheptadecanoyl-sn-glycerol 3-phosphate <-> PPi + H+ + CDP-1,2-dianteisoheptadecanoylglycerol in the cytosol. anteisoheptadecanoyl-phosphatidate cytidylyltransferase (EC 2.7.7.41), encoded by cdsA and ynbB.
- L-Serine + CDP-1,2-dianteisoheptadecanoylglycerol -> CMP + 2 H+ + Dianteisoheptadecanoylphosphatidylserine in the cytosol. anteisoheptadecanoyl-CDPdiacylglycerol-serine O-phosphatidyltransferase (EC 2.7.8.8), encoded by pssA.
- 2 H+ + Dianteisoheptadecanoylphosphatidylserine <-> CO2 + Dianteisoheptadecanoylphosphatidylethanolamine in the cytosol. anteisoheptadecanoyl-phosphatidylserine decarboxylase (EC 4.1.1.65), encoded by psd.
- Glycerol-3-phosphate + CDP-1,2-dianteisoheptadecanoylglycerol <-> CMP + Dianteisoheptadecanoylphosphatidylglycerophosphate in the cytosol. anteisoheptadecanoyl-CDPdiacylglycerol:sn-glycerol-3-phosphate 3-phosphatidyltransferase (EC 2.7.8.5), encoded by pgsA and ynbA.
- H2O + Dianteisoheptadecanoylphosphatidylglycerophosphate -> Phosphate + H+ + Dianteisoheptadecanoylphosphatidylglycerol in the cytosol. anteisoheptadecanoyl-Phosphatidylglycerophosphate phosphohydrolase (EC 3.1.3.27), encoded by pgpA or pgpB.
- Glycerol-3-phosphate + fa12coa -> CoA + 1-anteisoheptadecanoyl-sn-glycerol 3-phosphate in the cytosol. anteisoheptadecanoyl-glycerol-3-phosphate O-acyltransferase (EC 2.3.1.15), encoded by plsB or (plsX and plsY).
- CoA + 2 H+ + 12-methyl-tetra-decanoyl-ACP <-> fa4coa + ACP in the cytosol. 12-methyl-tetra-decanoyl-ACP:[acyl-carrier-protein] transferase (EC 2.3.1.0), encoded by ECs_1297 and ECs_1290 and fabD.
- Glycerol-3-phosphate + fa4coa -> CoA + 1-anteisopentadecanoyl-sn-glycerol 3-phosphate in the cytosol. anteisopentadecanoyl-glycerol-3-phosphate O-acyltransferase (EC 2.3.1.15), encoded by plsB or (plsX and plsY).
- fa4coa + 1-anteisopentadecanoyl-sn-glycerol 3-phosphate -> CoA + H+ + 1,2-dianteisopentadecanoyl-sn-glycerol 3-phosphate in the cytosol. anteisopentadecanoyl-1-acylglycerol-3-phosphate O-acyltransferase (EC 2.3.1.51), encoded by plsC.
- CTP + 1,2-dianteisopentadecanoyl-sn-glycerol 3-phosphate <-> PPi + H+ + CDP-1,2-dianteisopentadecanoylglycerol in the cytosol. anteisopentadecanoyl-phosphatidate cytidylyltransferase (EC 2.7.7.41), encoded by cdsA and ynbB.
- L-Serine + CDP-1,2-dianteisopentadecanoylglycerol -> CMP + 2 H+ + Dianteisopentadecanoylphosphatidylserine in the cytosol. anteisopentadecanoyl-CDPdiacylglycerol-serine O-phosphatidyltransferase (EC 2.7.8.8), encoded by pssA.
- 2 H+ + Dianteisopentadecanoylphosphatidylserine <-> CO2 + Dianteisopentadecanoylphosphatidylethanolamine in the cytosol. anteisopentadecanoyl-phosphatidylserine decarboxylase (EC 4.1.1.65), encoded by psd.
- Glycerol-3-phosphate + CDP-1,2-dianteisopentadecanoylglycerol <-> CMP + Dianteisopentadecanoylphosphatidylglycerophosphate in the cytosol. anteisopentadecanoyl-CDPdiacylglycerol:sn-glycerol-3-phosphate 3-phosphatidyltransferase (EC 2.7.8.5), encoded by pgsA and ynbA.
- H2O + Dianteisopentadecanoylphosphatidylglycerophosphate -> Phosphate + H+ + Dianteisopentadecanoylphosphatidylglycerol in the cytosol. anteisopentadecanoyl-Phosphatidylglycerophosphate phosphohydrolase (EC 3.1.3.27), encoded by pgpA or pgpB.
- ATP + 1,2-Dianteisopentadecanoyl-sn-glycerol <-> ADP + 1,2-dianteisopentadecanoyl-sn-glycerol 3-phosphate in the cytosol. anteisopentadecanoyl-Diacylglycerol kinase (EC 2.7.1.107), encoded by dgkA and ECs_1316.
- CoA + 2 H+ + 12-methyl-tridecanoyl-ACP <-> fa1coa + ACP in the cytosol. 12-methyl-tridecanoyl-ACP:[acyl-carrier-protein] transferase (EC 2.3.1.0), encoded by ECs_1297 and ECs_1290 and fabD.
- fa1coa + 1-isotetradecanoyl-sn-glycerol 3-phosphate -> CoA + H+ + 1,2-diisotetradecanoyl-sn-glycerol 3-phosphate in the cytosol. isotetradecanoyl-1-acylglycerol-3-phosphate O-acyltransferase (EC 2.3.1.51), encoded by plsC.
- CTP + 1,2-diisotetradecanoyl-sn-glycerol 3-phosphate <-> PPi + H+ + CDP-1,2-diisotetradecanoylglycerol in the cytosol. isotetradecanoyl-phosphatidate cytidylyltransferase (EC 2.7.7.41), encoded by cdsA and ynbB.
- L-Serine + CDP-1,2-diisotetradecanoylglycerol -> CMP + 2 H+ + Diisotetradecanoylphosphatidylserine in the cytosol. isotetradecanoyl-CDPdiacylglycerol-serine O-phosphatidyltransferase (EC 2.7.8.8), encoded by pssA.
- 2 H+ + Diisotetradecanoylphosphatidylserine <-> CO2 + Diisotetradecanoylphosphatidylethanolamine in the cytosol. isotetradecanoyl-phosphatidylserine decarboxylase (EC 4.1.1.65), encoded by psd.
- Glycerol-3-phosphate + CDP-1,2-diisotetradecanoylglycerol <-> CMP + Diisotetradecanoylphosphatidylglycerophosphate in the cytosol. isotetradecanoyl-CDPdiacylglycerol:sn-glycerol-3-phosphate 3-phosphatidyltransferase (EC 2.7.8.5), encoded by pgsA and ynbA.
- H2O + Diisotetradecanoylphosphatidylglycerophosphate -> Phosphate + H+ + Diisotetradecanoylphosphatidylglycerol in the cytosol. isotetradecanoyl-Phosphatidylglycerophosphate phosphohydrolase (EC 3.1.3.27), encoded by pgpA or pgpB.
- ATP + 1,2-Diisotetradecanoyl-sn-glycerol <-> ADP + 1,2-diisotetradecanoyl-sn-glycerol 3-phosphate in the cytosol. isotetradecanoyl-Diacylglycerol kinase (EC 2.7.1.107), encoded by dgkA and ECs_1316.
- Glycerol-3-phosphate + fa1coa -> CoA + 1-isotetradecanoyl-sn-glycerol 3-phosphate in the cytosol. isotetradecanoyl-glycerol-3-phosphate O-acyltransferase (EC 2.3.1.15), encoded by plsB or (plsX and plsY).
- CoA + 2 H+ + 15-methyl-hexa-decanoyl-ACP <-> fa11coa + ACP in the cytosol. 15-methyl-hexa-decanoyl-ACP:[acyl-carrier-protein] transferase (EC 2.3.1.0), encoded by ECs_1297 and ECs_1290 and fabD.
- Glycerol-3-phosphate + fa11coa -> CoA + 1-isoheptadecanoyl-sn-glycerol 3-phosphate in the cytosol. isoheptadecanoyl-glycerol-3-phosphate O-acyltransferase (EC 2.3.1.15), encoded by plsB or (plsX and plsY).
- fa11coa + 1-isoheptadecanoyl-sn-glycerol 3-phosphate -> CoA + H+ + 1,2-diisoheptadecanoyl-sn-glycerol 3-phosphate in the cytosol. isoheptadecanoyl-1-acylglycerol-3-phosphate O-acyltransferase (EC 2.3.1.51), encoded by plsC.
- ATP + 1,2-Diisoheptadecanoyl-sn-glycerol <-> ADP + 1,2-diisoheptadecanoyl-sn-glycerol 3-phosphate in the cytosol. isoheptadecanoyl-Diacylglycerol kinase (EC 2.7.1.107), encoded by dgkA and ECs_1316.
- CTP + 1,2-diisoheptadecanoyl-sn-glycerol 3-phosphate <-> PPi + H+ + CDP-1,2-diisoheptadecanoylglycerol in the cytosol. isoheptadecanoyl-phosphatidate cytidylyltransferase (EC 2.7.7.41), encoded by cdsA and ynbB.
- L-Serine + CDP-1,2-diisoheptadecanoylglycerol -> CMP + 2 H+ + Diisoheptadecanoylphosphatidylserine in the cytosol. isoheptadecanoyl-CDPdiacylglycerol-serine O-phosphatidyltransferase (EC 2.7.8.8), encoded by pssA.
- 2 H+ + Diisoheptadecanoylphosphatidylserine <-> CO2 + Diisoheptadecanoylphosphatidylethanolamine in the cytosol. isoheptadecanoyl-phosphatidylserine decarboxylase (EC 4.1.1.65), encoded by psd.
- Glycerol-3-phosphate + CDP-1,2-diisoheptadecanoylglycerol <-> CMP + Diisoheptadecanoylphosphatidylglycerophosphate in the cytosol. isoheptadecanoyl-CDPdiacylglycerol:sn-glycerol-3-phosphate 3-phosphatidyltransferase (EC 2.7.8.5), encoded by pgsA and ynbA.
- H2O + Diisoheptadecanoylphosphatidylglycerophosphate -> Phosphate + H+ + Diisoheptadecanoylphosphatidylglycerol in the cytosol. isoheptadecanoyl-Phosphatidylglycerophosphate phosphohydrolase (EC 3.1.3.27), encoded by pgpA or pgpB.
- Isovaleryl-CoA + ACP <-> CoA + H+ + isovaleryl-ACP in the cytosol. 3-methylbutanoyl-CoA:[acyl-carrier-protein] transferase (EC 2.3.1.0), encoded by ECs_1297 and ECs_1290 and fabD.
- Malonyl-acyl-carrierprotein- + isovaleryl-ACP -> CO2 + ACP + 5-methyl-3-oxo-hexanoyl-ACP in the cytosol. 3-methylbutanoyl-ACP:malonyl-[acyl-carrier-protein] C-acyltransferase (decarboxylating) (EC 2.3.1.0), encoded by fabH and fabF_2 and ECs_1289.
- NADPH + H+ + 5-methyl-3-oxo-hexanoyl-ACP <-> NADP + 5-methyl-3-hydroxy-hexanoyl-ACP in the cytosol. 5-methyl-3-oxo-hexanoyl-ACP:NADP+ oxidoreductase (EC 1.1.1.0), encoded by fabG_1 and ECs_1285.
- 5-methyl-3-hydroxy-hexanoyl-ACP -> H2O + 5-methyl-trans-hex-2-enoyl-ACP in the cytosol. 5-methyl-3-hydroxy-hexanoyl-ACP hydro-lyase (EC 4.2.1.0), no gene assigned.
- NADH + H+ + 5-methyl-trans-hex-2-enoyl-ACP -> NAD + 5-methyl-hexanoyl-ACP in the cytosol. 5-methyl-trans-hex-2-enoyl-ACP:NAD+ oxidoreductase (A-specific) (EC 1.3.1.0), encoded by fabI.
- Malonyl-acyl-carrierprotein- + 5-methyl-hexanoyl-ACP -> CO2 + ACP + 7-methyl-3-oxo-octanoyl-ACP in the cytosol. 5-methyl-hexanoyl-ACP:malonyl-[acyl-carrier-protein] C-acyltransferase (decarboxylating) (EC 2.3.1.0), encoded by fabH and fabF_2 and ECs_1289.
- NADPH + H+ + 7-methyl-3-oxo-octanoyl-ACP <-> NADP + 7-methyl-3-hydroxy-octanoyl-ACP in the cytosol. 7-methyl-3-oxo-octanoyl-ACP:NADP+ oxidoreductase (EC 1.1.1.0), encoded by fabG_1 and ECs_1285.
- 7-methyl-3-hydroxy-octanoyl-ACP -> H2O + 7-methyl-trans-oct-2-enoyl-ACP in the cytosol. 7-methyl-3-hydroxy-octanoyl-ACP hydro-lyase (EC 4.2.1.0), no gene assigned.
- NADH + H+ + 7-methyl-trans-oct-2-enoyl-ACP -> NAD + 7-methyl-octanoyl-ACP in the cytosol. 7-methyl-trans-oct-2-enoyl-ACP:NAD+ oxidoreductase (A-specific) (EC 1.3.1.0), encoded by fabI.
- Malonyl-acyl-carrierprotein- + 7-methyl-octanoyl-ACP -> CO2 + ACP + 9-methyl-3-oxo-decanoyl-ACP in the cytosol. 7-methyl-octanoyl-ACP:malonyl-[acyl-carrier-protein] C-acyltransferase (decarboxylating) (EC 2.3.1.0), encoded by fabH and fabF_2 and ECs_1289.
- NADPH + H+ + 9-methyl-3-oxo-decanoyl-ACP <-> NADP + 9-methyl-3-hydroxy-decanoyl-ACP in the cytosol. 9-methyl-3-oxo-decanoyl-ACP:NADP+ oxidoreductase (EC 1.1.1.0), encoded by fabG_1 and ECs_1285.
- 9-methyl-3-hydroxy-decanoyl-ACP -> H2O + 9-methyl-trans-dec-2-enoyl-ACP in the cytosol. 9-methyl-3-hydroxy-decanoyl-ACP hydro-lyase (EC 4.2.1.0), no gene assigned.
- NADH + H+ + 9-methyl-trans-dec-2-enoyl-ACP -> NAD + 9-methyl-decanoyl-ACP in the cytosol. 9-methyl-trans-dec-2-enoyl-ACP:NAD+ oxidoreductase (A-specific) (EC 1.3.1.0), encoded by fabI.
- Malonyl-acyl-carrierprotein- + 9-methyl-decanoyl-ACP -> CO2 + ACP + 11-methyl-3-oxo-dodecanoyl-ACP in the cytosol. 9-methyl-decanoyl-ACP:malonyl-[acyl-carrier-protein] C-acyltransferase (decarboxylating) (EC 2.3.1.0), encoded by fabH and fabF_2 and ECs_1289.
- NADPH + H+ + 11-methyl-3-oxo-dodecanoyl-ACP <-> NADP + 11-methyl-3-hydroxy-dodecanoyl-ACP in the cytosol. 11-methyl-3-oxo-dodecanoyl-ACP:NADP+ oxidoreductase (EC 1.1.1.0), encoded by fabG_1 and ECs_1285.
- 11-methyl-3-hydroxy-dodecanoyl-ACP -> H2O + 11-methyl-trans-dodec-2-enoyl-ACP in the cytosol. 11-methyl-3-hydroxy-dodecanoyl-ACP hydro-lyase (EC 4.2.1.0), no gene assigned.
- NADH + H+ + 11-methyl-trans-dodec-2-enoyl-ACP -> NAD + 11-methyl-dodecanoyl-ACP in the cytosol. 11-methyl-trans-dodec-2-enoyl-ACP:NAD+ oxidoreductase (A-specific) (EC 1.3.1.0), encoded by fabI.
- Malonyl-acyl-carrierprotein- + 11-methyl-dodecanoyl-ACP -> CO2 + ACP + 13-methyl-3-oxo-tetra-decanoyl-ACP in the cytosol. 11-methyl-dodecanoyl-ACP:malonyl-[acyl-carrier-protein] C-acyltransferase (decarboxylating) (EC 2.3.1.0), encoded by fabH and fabF_2 and ECs_1289.
- NADPH + H+ + 13-methyl-3-oxo-tetra-decanoyl-ACP <-> NADP + 13-methyl-3-hydroxy-tetra-decanoyl-ACP in the cytosol. 13-methyl-3-oxo-tetra-decanoyl-ACP:NADP+ oxidoreductase (EC 1.1.1.0), encoded by fabG_1 and ECs_1285.
- 13-methyl-3-hydroxy-tetra-decanoyl-ACP -> H2O + 13-methyl-trans-tetra-dec-2-enoyl-ACP in the cytosol. 13-methyl-3-hydroxy-tetra-decanoyl-ACP hydro-lyase (EC 4.2.1.0), no gene assigned.
- NADH + H+ + 13-methyl-trans-tetra-dec-2-enoyl-ACP -> NAD + 13-methyl-tetra-decanoyl-ACP in the cytosol. 13-methyl-trans-tetra-dec-2-enoyl-ACP:NAD+ oxidoreductase (A-specific) (EC 1.3.1.0), encoded by fabI.
- Malonyl-acyl-carrierprotein- + 13-methyl-tetra-decanoyl-ACP -> CO2 + ACP + 15-methyl-3-oxo-hexa-decanoyl-ACP in the cytosol. 13-methyl-tetra-decanoyl-ACP:malonyl-[acyl-carrier-protein] C-acyltransferase (decarboxylating) (EC 2.3.1.0), encoded by fabH and fabF_2 and ECs_1289.
- NADPH + H+ + 15-methyl-3-oxo-hexa-decanoyl-ACP <-> NADP + 15-methyl-3-hydroxy-hexa-decanoyl-ACP in the cytosol. 15-methyl-3-oxo-hexa-decanoyl-ACP:NADP+ oxidoreductase (EC 1.1.1.0), encoded by fabG_1 and ECs_1285.
- 15-methyl-3-hydroxy-hexa-decanoyl-ACP -> H2O + 15-methyl-trans-hexa-dec-2-enoyl-ACP in the cytosol. 15-methyl-3-hydroxy-hexa-decanoyl-ACP hydro-lyase (EC 4.2.1.0), no gene assigned.
- NADH + H+ + 15-methyl-trans-hexa-dec-2-enoyl-ACP -> NAD + 15-methyl-hexa-decanoyl-ACP in the cytosol. 15-methyl-trans-hexa-dec-2-enoyl-ACP:NAD+ oxidoreductase (A-specific) (EC 1.3.1.0), encoded by fabI.